Roseibacterium-elongatum (paromita98/RECONSTRUCTION-OF-GENOME-SCALE-METABOLIC-MODEL): 10-trans-heptadecenoyl-CoA degradation (MFE-dependent, yeast)
Organism: Roseicyclus elongatus
19 reactions and 1 gene.

1. Succinyl-CoA:acetyl-CoA C-acyltransferase (rxn00598_c0), EC 2.3.1.174
   CoA + 3-Oxoadipyl-CoA → Acetyl-CoA + Succinyl-CoA  (cytosol)
   Genes: NZ_CP004372_1_2277660_2278862

2. acetyl-CoA:propanoyl-CoA 2-C-acetyltransferase (rxn00676_c0), EC 2.3.1.9, 2.3.1.16
   Acetyl-CoA + Propionyl-CoA ⇌ CoA + 2-Methylacetoacetyl-CoA  (cytosol)
   Genes: NZ_CP004372_1_2277660_2278862

3. butanoyl-CoA:acetyl-CoA C-butanoyltransferase (rxn00874_c0), EC 2.3.1.9, 2.3.1.16
   Acetyl-CoA + Butyryl-CoA ⇌ CoA + 3-Oxohexanoyl-CoA  (cytosol)
   Genes: NZ_CP004372_1_2277660_2278862

4. Octanoyl-CoA:acetyl-CoA C-acyltransferase (rxn02680_c0), EC 2.3.1.9, 2.3.1.16
   Acetyl-CoA + Octanoyl-CoA ⇌ CoA + 3-Oxodecanoyl-CoA  (cytosol)
   Genes: NZ_CP004372_1_2277660_2278862

5. myristoyl-CoA:acetylCoA C-myristoyltransferase (rxn02804_c0), EC 2.3.1.9, 2.3.1.16
   Acetyl-CoA + Myristoyl-CoA ⇌ CoA + 3-Oxopalmitoyl-CoA  (cytosol)
   Genes: NZ_CP004372_1_2277660_2278862

6. Decanoyl-CoA:acetyl-CoA C-acyltransferase (rxn03243_c0), EC 2.3.1.9, 2.3.1.16
   Acetyl-CoA + Decanoyl-CoA ⇌ CoA + 3-Oxododecanoyl-CoA  (cytosol)
   Genes: NZ_CP004372_1_2277660_2278862

7. Hexanoyl-CoA:acetyl-CoA C-acyltransferase (rxn03248_c0), EC 2.3.1.9, 2.3.1.16
   Acetyl-CoA + Hexanoyl-CoA ⇌ CoA + 3-Oxooctanoyl-CoA  (cytosol)
   Genes: NZ_CP004372_1_2277660_2278862

8. rxn03796 (rxn03796_c0), EC 2.3.1.9, 2.3.1.16
   CoA + Benzoyl acetyl-CoA ⇌ H+ + Acetyl-CoA + Benzoyl-CoA  (cytosol)
   Genes: NZ_CP004372_1_2277660_2278862

9. Acyl-CoA:acetyl-CoA C-acyltransferase (rxn05831_c0), EC 2.3.1.9, 2.3.1.16
   Acetyl-CoA + Acyl-CoA ⇌ CoA + 3-Oxoacyl-CoA  (cytosol)
   Genes: NZ_CP004372_1_2277660_2278862

10. Lauroyl-CoA:acetyl-CoA C-acyltransferase (rxn06510_c0), EC 2.3.1.9, 2.3.1.16
   Acetyl-CoA + Lauroyl-CoA ⇌ CoA + 3-Oxotetradecanoyl-CoA  (cytosol)
   Genes: NZ_CP004372_1_2277660_2278862

11. rxn07681 (rxn07681_c0), EC 2.3.1.9, 2.3.1.16
   Acetyl-CoA + OPC6-CoA ⇌ CoA + 3-Oxo-OPC8-CoA  (cytosol)
   Genes: NZ_CP004372_1_2277660_2278862

12. rxn07685 (rxn07685_c0), EC 2.3.1.9, 2.3.1.16
   Acetyl-CoA + OPC4-CoA ⇌ CoA + 3-Oxo-OPC6-CoA  (cytosol)
   Genes: NZ_CP004372_1_2277660_2278862

13. rxn07689 (rxn07689_c0), EC 2.3.1.9, 2.3.1.16
   Acetyl-CoA + (+)-7-Isojasmonic acid CoA ⇌ CoA + 3-Oxo-OPC4-CoA  (cytosol)
   Genes: NZ_CP004372_1_2277660_2278862

14. rxn07727 (rxn07727_c0), EC 2.3.1.9, 2.3.1.16
   Acetyl-CoA + (4Z,7Z,10Z,13Z,16Z,19Z)-Docosahexaenoyl-CoA ⇌ CoA + (6Z,9Z,12Z,15Z,18Z,21Z)-3-Oxotetracosahexa-6,9,12,15,18,21-enoyl-CoA  (cytosol)
   Genes: NZ_CP004372_1_2277660_2278862

15. rxn07743 (rxn07743_c0), EC 2.3.1.9, 2.3.1.16
   Acetyl-CoA + (4Z,7Z,10Z,13Z,16Z)-Docosapentaenoyl-CoA ⇌ CoA + (6Z,9Z,12Z,15Z,18Z)-3-Oxotetracosapenta-6,9,12,15,18-enoyl-CoA  (cytosol)
   Genes: NZ_CP004372_1_2277660_2278862

16. 7-methyl-3-oxo-6-octenoyl-CoA:acetyl-CoA C-acyltransferase (rxn07880_c0), EC 2.3.1.9, 2.3.1.16
   CoA + 7-Methyl-3-oxo-6-octenoyl-CoA ⇌ Acetyl-CoA + 5-Methylhex-4-enoyl-CoA  (cytosol)
   Genes: NZ_CP004372_1_2277660_2278862

17. 3-methylcrotonyl-CoA:acetyl-CoA C-acyltransferase (rxn07884_c0), EC 2.3.1.9, 2.3.1.16
   CoA + 5-Methyl-3-oxo-4-hexenoyl-CoA ⇌ H+ + Acetyl-CoA + Dimethylacryloyl-CoA  (cytosol)
   Genes: NZ_CP004372_1_2277660_2278862

18. acetyl-CoA C-acyltransferase, putative / 3-ketoacyl-CoA thiolase, putative (rxn03288_c0), EC 2.3.1.9, 2.3.1.16
   CoA + 3alpha,7alpha-Dihydroxy-5beta-24-oxocholestanoyl-CoA → Propionyl-CoA + Chenodeoxyglycocholoyl-CoA  (cytosol)
   Genes: NZ_CP004372_1_2277660_2278862

19. 3-ketoacyl-CoA thiolase (rxn08767_c0), EC 2.3.1.9, 2.3.1.16
   CoA + 3-Oxostearoyl-CoA → H+ + Acetyl-CoA + Palmitoyl-CoA  (cytosol)
   Genes: NZ_CP004372_1_2277660_2278862